Biomass in Synechocystis sp. PCC 6803
Subsystem of all_models_refined (auz107/DS_Lab), a genome-scale metabolic model of Synechocystis sp. PCC 6803. It holds 3 reactions.

1. Autotrophic Biomass Ecuation (Ec_biomass_SynAuto)
   53.4862 ATP [cytosol] + 4.4667e-05 NADH [cytosol] + 0.0017867 NAD+ [cytosol] + 48.7499 H2O [cytosol] + 0.000335 NADPH [cytosol] + 0.00011167 NADP+ [cytosol] + 0.13259 GTP [cytosol] + 0.000279 Acetyl-CoA [cytosol] + 3.1267e-05 Malonyl-CoA [cytosol] + 0.27871 L-Glutamate [cytosol] + 0.0001675 CoA [cytosol] + 0.00022333 Riboflavin [cytosol] + 0.25602 L-Glutamine [cytosol] + 0.000223 Adenosylcobalamin [cytosol] + 0.23149 L-Aspartate [cytosol] + 0.03327 Putrescine [cytosol] + 0.000223 10-Formyltetrahydrofolate [cytosol] + 0.00022333 5,6,7,8-Tetrahydrofolate [cytosol] + 0.01136 Ammonium [cytosol] + 0.39075 L-Alanine [cytosol] + 0.000223 chorismate [cytosol] + 0.23195 L-Arginine [cytosol] + 0.18658 L-Asparagine [cytosol] + 0.0034222 beta-Carotene [cytosol] + 0.0029056 Zeaxanthin [cytosol] + 0.0025182 Echinenone [cytosol] + 0.000223 S-Adenosyl-L-methionine [cytosol] + 0.090279 L-Methionine [cytosol] + 0.021191 Chlorophyll a [cytosol] + 0.0030293 Co2+ [cytosol] + 0.13735 UTP [cytosol] + 0.1241 CTP [cytosol] + 0.045834 L-Cysteine [cytosol] + 0.1926 L-Lysine [cytosol] + 0.024022 dCTP [cytosol] + 0.030329 1,2-Diacyl-3-beta-D-galactosyl-sn-glycerol (n-C16) [cytosol] + 0.020767 Digalactosyl-diacylglycerol(n-C16) [cytosol] + 0.0017653 1,2-Diacyl-3-beta-D-galactosyl-sn-glycerol (n-C16_1) [cytosol] + 0.0015338 Digalactosyl-diacylglycerol(n-C16_1) [cytosol] + 7.8137e-05 1,2-Diacyl-3-beta-D-galactosyl-sn-glycerol (n-C18_0) [cytosol] + 0.0003552 Digalactosyl-diacylglycerol(n-C18_0) [cytosol] + 0.00072349 1,2-Diacyl-3-beta-D-galactosyl-sn-glycerol (n-C18_1) [cytosol] + 0.00046418 Digalactosyl-diacylglycerol(n-C18_1) [cytosol] + 0.00072349 1,2-Diacyl-3-beta-D-galactosyl-sn-glycerol (n-C18_1) [cytosol] + 0.00046418 Digalactosyl-diacylglycerol(n-C18_1) [cytosol] + 0.0096572 1,2-Diacyl-3-beta-D-galactosyl-sn-glycerol (n-C18_2) [cytosol] + 0.0053017 Digalactosyl-diacylglycerol(n-C18_2) [cytosol] + 0.014397 1,2-Diacyl-3-beta-D-galactosyl-sn-glycerol (n-C18_3) [cytosol] + 0.011532 Digalactosyl-diacylglycerol(n-C18_3) [cytosol] + 7.2349e-05 1,2-Diacyl-3-beta-D-galactosyl-sn-glycerol (n-C18_3) [cytosol] + 0.00015136 Digalactosyl-diacylglycerol(n-C18_3) [cytosol] + 0.00043409 1,2-Diacyl-3-beta-D-galactosyl-sn-glycerol (n-C18_4) [cytosol] + 0.00062563 Digalactosyl-diacylglycerol(n-C18_4) [cytosol] + 0.006816 Fe2+ [cytosol] + 0.00022333 Protoheme [cytosol] + 0.0002233 FAD [cytosol] + 0.026402 dTTP [cytosol] + 0.0016142 gamma-Carotene [cytosol] + 0.26713 L-Serine [cytosol] + 0.33982 Glycine [cytosol] + 0.0002233 5,10-Methylenetetrahydrofolate [cytosol] + 0.21031 Glycogen [cytosol] + 0.000223 Reduced glutathione [cytosol] + 0.000223 Heme O [cytosol] + 0.000223 Heme A [cytosol] + 0.085649 L-Histidine [cytosol] + 0.28889 L-Isoleucine [cytosol] + 0.52501 L-Leucine [cytosol] + 0.025228 Lipid A Disaccharide [cytosol] + 0.000223 5-Methyltetrahydrofolate [cytosol] + 0.0075733 magnesium [cytosol] + 0.024092 dGTP [cytosol] + 0.026311 dATP [cytosol] + 0.23611 L-Proline [cytosol] + 0.0079965 Phosphatidylglycerol (dihexadecanoyl, n-C16_0) [cytosol] + 0.00013632 Phosphatidylglycerol (dihexadec-9-enoyl, n-C16_1) [cytosol] + 0.00027416 Phosphatidylglycerol (dioctadecanoyl, n-C18_0) [cytosol] + 0.00051025 Phosphatidylglycerol (dioctadec-enoyl, n-C18_1) [cytosol] + 0.00051025 Phosphatidylglycerol (dioctadec-9-enoyl, n-C18_1) [cytosol] + 0.0051823 Phosphatidylglycerol (dioctadec-9-12-dienoyl, n-C18_2) [cytosol] + 1e-06 Phosphatidylglycerol (dioctadec-6-9-12-trienoyl, n-C18_3) [cytosol] + 0.0012947 Phosphatidylglycerol (dioctadec-9-12-15-trienoyl, n-C18_3) [cytosol] + 1e-06 Phosphatidylglycerol (dioctadec-6-9-12-15-tetraenoyl, n-C18_4) [cytosol] + 0.18473 L-Phenylalanine [cytosol] + 0.025228 Peptidoglycan subunit of Synechocystis sp. PCC8603 [periplasm] + 5.353e-05 Undecaprenyl diphosphate [cytosol] + 0.003787 Sulfate [cytosol] + 0.0067443 Spermidine [cytosol] + 0.023887 Sulfoquinovosyldiacylglycerol (n-C16_0) [cytosol] + 0.0027596 Sulfoquinovosyldiacylglycerol (n-C16_1) [cytosol] + 0.00025246 Sulfoquinovosyldiacylglycerol (n-C18_3) [cytosol] + 0.00052434 Sulfoquinovosyldiacylglycerol (n-C18_0) [cytosol] + 0.0030684 Sulfoquinovosyldiacylglycerol (n-C18_1) [cytosol] + 0.0030684 Sulfoquinovosyldiacylglycerol (n-C18_1) [cytosol] + 0.0081564 Sulfoquinovosyldiacylglycerol (n-C18_2) [cytosol] + 0.00034956 Sulfoquinovosyldiacylglycerol (n-C18_3) [cytosol] + 1e-06 Sulfoquinovosyldiacylglycerol (n-C18_4) [cytosol] + 9.8267e-05 Succinyl-CoA [cytosol] + 0.25278 L-Threonine [cytosol] + 0.13426 L-Tyrosine [cytosol] + 1.4478e-05 gamma-Tocopherol [cytosol] + 0.00026324 alpha-Tocopherol [cytosol] + 0.00022376 delta-Tocopherol [cytosol] + 1.4478e-05 beta-Tocopherol [cytosol] + 0.071297 L-Tryptophan [cytosol] + 0.31019 L-Valine [cytosol] + 0.0016444 Phylloquinone [cytosol] + 0.003787 Sodium [cytosol] + 0.1692 potassium [cytosol] + 0.0030293 Molybdate [cytosol] + 0.006816 Fe3+ [cytosol] + 0.003029 Mn2+ [cytosol] + 0.003008 Cu2+ [cytosol] + 0.003008 Zinc [cytosol] + 0.004512 Calcium [cytosol] → 53.35 ADP [cytosol] + 53.35 H+ [cytosol] + 0.63107 Diphosphate [cytosol] + 53.3462 Phosphate [cytosol]

2. Mixotrophic Biomass Ecuation (Ec_biomass_SynMixo)
   38.5262 ATP [cytosol] + 4.4667e-05 NADH [cytosol] + 0.0017867 NAD+ [cytosol] + 33.7899 H2O [cytosol] + 0.000335 NADPH [cytosol] + 0.00011167 NADP+ [cytosol] + 0.13259 GTP [cytosol] + 0.000279 Acetyl-CoA [cytosol] + 3.1267e-05 Malonyl-CoA [cytosol] + 0.27871 L-Glutamate [cytosol] + 0.0001675 CoA [cytosol] + 0.00022333 Riboflavin [cytosol] + 0.25602 L-Glutamine [cytosol] + 0.000223 Adenosylcobalamin [cytosol] + 0.23149 L-Aspartate [cytosol] + 0.03327 Putrescine [cytosol] + 0.000223 10-Formyltetrahydrofolate [cytosol] + 0.00022333 5,6,7,8-Tetrahydrofolate [cytosol] + 0.01136 Ammonium [cytosol] + 0.39075 L-Alanine [cytosol] + 0.000223 chorismate [cytosol] + 0.23195 L-Arginine [cytosol] + 0.18658 L-Asparagine [cytosol] + 0.0034222 beta-Carotene [cytosol] + 0.0029056 Zeaxanthin [cytosol] + 0.0025182 Echinenone [cytosol] + 0.000223 S-Adenosyl-L-methionine [cytosol] + 0.090279 L-Methionine [cytosol] + 0.021191 Chlorophyll a [cytosol] + 0.0030293 Co2+ [cytosol] + 0.13735 UTP [cytosol] + 0.1241 CTP [cytosol] + 0.045834 L-Cysteine [cytosol] + 0.1926 L-Lysine [cytosol] + 0.024022 dCTP [cytosol] + 0.030329 1,2-Diacyl-3-beta-D-galactosyl-sn-glycerol (n-C16) [cytosol] + 0.020767 Digalactosyl-diacylglycerol(n-C16) [cytosol] + 0.0017653 1,2-Diacyl-3-beta-D-galactosyl-sn-glycerol (n-C16_1) [cytosol] + 0.0015338 Digalactosyl-diacylglycerol(n-C16_1) [cytosol] + 7.8137e-05 1,2-Diacyl-3-beta-D-galactosyl-sn-glycerol (n-C18_0) [cytosol] + 0.0003552 Digalactosyl-diacylglycerol(n-C18_0) [cytosol] + 0.00072349 1,2-Diacyl-3-beta-D-galactosyl-sn-glycerol (n-C18_1) [cytosol] + 0.00046418 Digalactosyl-diacylglycerol(n-C18_1) [cytosol] + 0.00072349 1,2-Diacyl-3-beta-D-galactosyl-sn-glycerol (n-C18_1) [cytosol] + 0.00046418 Digalactosyl-diacylglycerol(n-C18_1) [cytosol] + 0.0096572 1,2-Diacyl-3-beta-D-galactosyl-sn-glycerol (n-C18_2) [cytosol] + 0.0053017 Digalactosyl-diacylglycerol(n-C18_2) [cytosol] + 0.014397 1,2-Diacyl-3-beta-D-galactosyl-sn-glycerol (n-C18_3) [cytosol] + 0.011532 Digalactosyl-diacylglycerol(n-C18_3) [cytosol] + 7.2349e-05 1,2-Diacyl-3-beta-D-galactosyl-sn-glycerol (n-C18_3) [cytosol] + 0.00015136 Digalactosyl-diacylglycerol(n-C18_3) [cytosol] + 0.00043409 1,2-Diacyl-3-beta-D-galactosyl-sn-glycerol (n-C18_4) [cytosol] + 0.00062563 Digalactosyl-diacylglycerol(n-C18_4) [cytosol] + 0.006816 Fe2+ [cytosol] + 0.00022333 Protoheme [cytosol] + 0.0002233 FAD [cytosol] + 0.026402 dTTP [cytosol] + 0.0016142 gamma-Carotene [cytosol] + 0.26713 L-Serine [cytosol] + 0.33982 Glycine [cytosol] + 0.0002233 5,10-Methylenetetrahydrofolate [cytosol] + 0.000223 Reduced glutathione [cytosol] + 0.000223 Heme O [cytosol] + 0.000223 Heme A [cytosol] + 0.085649 L-Histidine [cytosol] + 0.28889 L-Isoleucine [cytosol] + 0.52501 L-Leucine [cytosol] + 0.025228 Lipid A Disaccharide [cytosol] + 0.000223 5-Methyltetrahydrofolate [cytosol] + 0.0075733 magnesium [cytosol] + 0.024092 dGTP [cytosol] + 0.026311 dATP [cytosol] + 0.23611 L-Proline [cytosol] + 0.0079965 Phosphatidylglycerol (dihexadecanoyl, n-C16_0) [cytosol] + 0.00013632 Phosphatidylglycerol (dihexadec-9-enoyl, n-C16_1) [cytosol] + 0.00027416 Phosphatidylglycerol (dioctadecanoyl, n-C18_0) [cytosol] + 0.00051025 Phosphatidylglycerol (dioctadec-enoyl, n-C18_1) [cytosol] + 0.00051025 Phosphatidylglycerol (dioctadec-9-enoyl, n-C18_1) [cytosol] + 0.0051823 Phosphatidylglycerol (dioctadec-9-12-dienoyl, n-C18_2) [cytosol] + 1e-06 Phosphatidylglycerol (dioctadec-6-9-12-trienoyl, n-C18_3) [cytosol] + 0.0012947 Phosphatidylglycerol (dioctadec-9-12-15-trienoyl, n-C18_3) [cytosol] + 1e-06 Phosphatidylglycerol (dioctadec-6-9-12-15-tetraenoyl, n-C18_4) [cytosol] + 0.18473 L-Phenylalanine [cytosol] + 0.025228 Peptidoglycan subunit of Synechocystis sp. PCC8603 [periplasm] + 5.353e-05 Undecaprenyl diphosphate [cytosol] + 0.003787 Sulfate [cytosol] + 0.0067443 Spermidine [cytosol] + 0.023887 Sulfoquinovosyldiacylglycerol (n-C16_0) [cytosol] + 0.0027596 Sulfoquinovosyldiacylglycerol (n-C16_1) [cytosol] + 0.00025246 Sulfoquinovosyldiacylglycerol (n-C18_3) [cytosol] + 0.00052434 Sulfoquinovosyldiacylglycerol (n-C18_0) [cytosol] + 0.0030684 Sulfoquinovosyldiacylglycerol (n-C18_1) [cytosol] + 0.0030684 Sulfoquinovosyldiacylglycerol (n-C18_1) [cytosol] + 0.0081564 Sulfoquinovosyldiacylglycerol (n-C18_2) [cytosol] + 0.00034956 Sulfoquinovosyldiacylglycerol (n-C18_3) [cytosol] + 1e-06 Sulfoquinovosyldiacylglycerol (n-C18_4) [cytosol] + 9.8267e-05 Succinyl-CoA [cytosol] + 0.25278 L-Threonine [cytosol] + 0.13426 L-Tyrosine [cytosol] + 1.4478e-05 gamma-Tocopherol [cytosol] + 0.00026324 alpha-Tocopherol [cytosol] + 0.00022376 delta-Tocopherol [cytosol] + 1.4478e-05 beta-Tocopherol [cytosol] + 0.071297 L-Tryptophan [cytosol] + 0.31019 L-Valine [cytosol] + 0.0016444 Phylloquinone [cytosol] + 0.003787 Sodium [cytosol] + 0.1692 potassium [cytosol] + 0.0030293 Molybdate [cytosol] + 0.006816 Fe3+ [cytosol] + 0.003029 Mn2+ [cytosol] + 0.003008 Cu2+ [cytosol] + 0.003008 Zinc [cytosol] + 0.004512 Calcium [cytosol] → 38.39 ADP [cytosol] + 38.39 H+ [cytosol] + 0.63107 Diphosphate [cytosol] + 38.3862 Phosphate [cytosol]

3. Heterotrophic Biomass Ecuation (Ec_biomass_SynHetero)
   39.3462 ATP [cytosol] + 4.4667e-05 NADH [cytosol] + 0.0017867 NAD+ [cytosol] + 34.6099 H2O [cytosol] + 0.000335 NADPH [cytosol] + 0.00011167 NADP+ [cytosol] + 0.13259 GTP [cytosol] + 0.000279 Acetyl-CoA [cytosol] + 3.1267e-05 Malonyl-CoA [cytosol] + 0.27871 L-Glutamate [cytosol] + 0.0001675 CoA [cytosol] + 0.00022333 Riboflavin [cytosol] + 0.25602 L-Glutamine [cytosol] + 0.000223 Adenosylcobalamin [cytosol] + 0.23149 L-Aspartate [cytosol] + 0.03327 Putrescine [cytosol] + 0.000223 10-Formyltetrahydrofolate [cytosol] + 0.00022333 5,6,7,8-Tetrahydrofolate [cytosol] + 0.01136 Ammonium [cytosol] + 0.39075 L-Alanine [cytosol] + 0.000223 chorismate [cytosol] + 0.23195 L-Arginine [cytosol] + 0.18658 L-Asparagine [cytosol] + 0.0034222 beta-Carotene [cytosol] + 0.0029056 Zeaxanthin [cytosol] + 0.0025182 Echinenone [cytosol] + 0.000223 S-Adenosyl-L-methionine [cytosol] + 0.090279 L-Methionine [cytosol] + 0.021191 Chlorophyll a [cytosol] + 0.0030293 Co2+ [cytosol] + 0.13735 UTP [cytosol] + 0.1241 CTP [cytosol] + 0.045834 L-Cysteine [cytosol] + 0.1926 L-Lysine [cytosol] + 0.024022 dCTP [cytosol] + 0.030329 1,2-Diacyl-3-beta-D-galactosyl-sn-glycerol (n-C16) [cytosol] + 0.020767 Digalactosyl-diacylglycerol(n-C16) [cytosol] + 0.0017653 1,2-Diacyl-3-beta-D-galactosyl-sn-glycerol (n-C16_1) [cytosol] + 0.0015338 Digalactosyl-diacylglycerol(n-C16_1) [cytosol] + 7.8137e-05 1,2-Diacyl-3-beta-D-galactosyl-sn-glycerol (n-C18_0) [cytosol] + 0.0003552 Digalactosyl-diacylglycerol(n-C18_0) [cytosol] + 0.00072349 1,2-Diacyl-3-beta-D-galactosyl-sn-glycerol (n-C18_1) [cytosol] + 0.00046418 Digalactosyl-diacylglycerol(n-C18_1) [cytosol] + 0.00072349 1,2-Diacyl-3-beta-D-galactosyl-sn-glycerol (n-C18_1) [cytosol] + 0.00046418 Digalactosyl-diacylglycerol(n-C18_1) [cytosol] + 0.0096572 1,2-Diacyl-3-beta-D-galactosyl-sn-glycerol (n-C18_2) [cytosol] + 0.0053017 Digalactosyl-diacylglycerol(n-C18_2) [cytosol] + 0.014397 1,2-Diacyl-3-beta-D-galactosyl-sn-glycerol (n-C18_3) [cytosol] + 0.011532 Digalactosyl-diacylglycerol(n-C18_3) [cytosol] + 7.2349e-05 1,2-Diacyl-3-beta-D-galactosyl-sn-glycerol (n-C18_3) [cytosol] + 0.00015136 Digalactosyl-diacylglycerol(n-C18_3) [cytosol] + 0.00043409 1,2-Diacyl-3-beta-D-galactosyl-sn-glycerol (n-C18_4) [cytosol] + 0.00062563 Digalactosyl-diacylglycerol(n-C18_4) [cytosol] + 0.006816 Fe2+ [cytosol] + 0.00022333 Protoheme [cytosol] + 0.0002233 FAD [cytosol] + 0.026402 dTTP [cytosol] + 0.0016142 gamma-Carotene [cytosol] + 0.26713 L-Serine [cytosol] + 0.33982 Glycine [cytosol] + 0.0002233 5,10-Methylenetetrahydrofolate [cytosol] + 0.000223 Reduced glutathione [cytosol] + 0.000223 Heme O [cytosol] + 0.000223 Heme A [cytosol] + 0.085649 L-Histidine [cytosol] + 0.28889 L-Isoleucine [cytosol] + 0.52501 L-Leucine [cytosol] + 0.025228 Lipid A Disaccharide [cytosol] + 0.000223 5-Methyltetrahydrofolate [cytosol] + 0.0075733 magnesium [cytosol] + 0.024092 dGTP [cytosol] + 0.026311 dATP [cytosol] + 0.23611 L-Proline [cytosol] + 0.0079965 Phosphatidylglycerol (dihexadecanoyl, n-C16_0) [cytosol] + 0.00013632 Phosphatidylglycerol (dihexadec-9-enoyl, n-C16_1) [cytosol] + 0.00027416 Phosphatidylglycerol (dioctadecanoyl, n-C18_0) [cytosol] + 0.00051025 Phosphatidylglycerol (dioctadec-enoyl, n-C18_1) [cytosol] + 0.00051025 Phosphatidylglycerol (dioctadec-9-enoyl, n-C18_1) [cytosol] + 0.0051823 Phosphatidylglycerol (dioctadec-9-12-dienoyl, n-C18_2) [cytosol] + 1e-06 Phosphatidylglycerol (dioctadec-6-9-12-trienoyl, n-C18_3) [cytosol] + 0.0012947 Phosphatidylglycerol (dioctadec-9-12-15-trienoyl, n-C18_3) [cytosol] + 1e-06 Phosphatidylglycerol (dioctadec-6-9-12-15-tetraenoyl, n-C18_4) [cytosol] + 0.18473 L-Phenylalanine [cytosol] + 0.025228 Peptidoglycan subunit of Synechocystis sp. PCC8603 [periplasm] + 5.353e-05 Undecaprenyl diphosphate [cytosol] + 0.003787 Sulfate [cytosol] + 0.0067443 Spermidine [cytosol] + 0.023887 Sulfoquinovosyldiacylglycerol (n-C16_0) [cytosol] + 0.0027596 Sulfoquinovosyldiacylglycerol (n-C16_1) [cytosol] + 0.00025246 Sulfoquinovosyldiacylglycerol (n-C18_3) [cytosol] + 0.00052434 Sulfoquinovosyldiacylglycerol (n-C18_0) [cytosol] + 0.0030684 Sulfoquinovosyldiacylglycerol (n-C18_1) [cytosol] + 0.0030684 Sulfoquinovosyldiacylglycerol (n-C18_1) [cytosol] + 0.0081564 Sulfoquinovosyldiacylglycerol (n-C18_2) [cytosol] + 0.00034956 Sulfoquinovosyldiacylglycerol (n-C18_3) [cytosol] + 1e-06 Sulfoquinovosyldiacylglycerol (n-C18_4) [cytosol] + 9.8267e-05 Succinyl-CoA [cytosol] + 0.25278 L-Threonine [cytosol] + 0.13426 L-Tyrosine [cytosol] + 1.4478e-05 gamma-Tocopherol [cytosol] + 0.00026324 alpha-Tocopherol [cytosol] + 0.00022376 delta-Tocopherol [cytosol] + 1.4478e-05 beta-Tocopherol [cytosol] + 0.071297 L-Tryptophan [cytosol] + 0.31019 L-Valine [cytosol] + 0.0016444 Phylloquinone [cytosol] + 0.003787 Sodium [cytosol] + 0.1692 potassium [cytosol] + 0.0030293 Molybdate [cytosol] + 0.006816 Fe3+ [cytosol] + 0.003029 Mn2+ [cytosol] + 0.003008 Cu2+ [cytosol] + 0.003008 Zinc [cytosol] + 0.004512 Calcium [cytosol] → 39.21 ADP [cytosol] + 39.21 H+ [cytosol] + 0.63107 Diphosphate [cytosol] + 39.2062 Phosphate [cytosol]